Reactions with no subsystem in Mycobacterium indicus pranii MTCC 9506
Subsystem of Path2Models BMID000000142069, a genome-scale metabolic model of Mycobacterium indicus pranii MTCC 9506. It holds 19 reactions and 54 genes.

- AH2 + fumarate(2-) <=> succinate(2-) + an oxidized electron acceptor in the intracellular. succinate:acceptor oxidoreductase (EC 1.3.99.1), encoded by MIP_06272 or MIP_06273 or MIP_06276 or MIP_06277 or MIP_07290. KEGG R00412.
- H(+) + thioredoxin + trioxidosulfanidosulfate(1-) + O-acetyl-L-serine zwitterion <=> thioredoxin disulfide + acetate + L-cysteine zwitterion + HSO(3)(-) in the intracellular. O3-acetyl-L-serine:thiosulfate 2-amino-2-carboxyethyltransferase (reducing, L-cysteine-forming) (EC 2.5.1.47, 2.5.1.49, 4.2.99.8), encoded by MIP_00781 or MIP_02862 or MIP_04157 or MIP_04205 or MIP_06296. KEGG R04859.
- citrate <=> acetate + oxaloacetate in the intracellular. citrate oxaloacetate-lyase (forming acetate from the pro-S carboxymethyl group of citrate) (EC 4.1.3.6), encoded by MIP_00145 or MIP_00652 or MIP_02456 or MIP_03549 or MIP_05766 or MIP_00656 or MIP_01484 or MIP_01490. KEGG R00362.
- 2 H2O + formaldehyde <=> methanol + hydrogen peroxide in the intracellular. methanol:hydrogen-peroxide oxidoreductase (EC 1.11.1.21, 1.11.1.6, 1.11.1.7), encoded by MIP_05054 or MIP_05918 or MIP_03589. KEGG R00602.
- H2O + cystathionine <=> homocysteine zwitterion + NH4(+) + pyruvate in the intracellular. Cystathionine L-homocysteine-lyase (deaminating) (EC 4.4.1.8), encoded by MIP_02961. KEGG R01285.
- pyruvate + 2-Hydroxyethyl-ThPP <=> H(+) + 2-acetyllactate + Thiamine diphosphate in the intracellular. 2-Acetolactate pyruvate-lyase (carboxylating) (EC 2.2.1.6), encoded by MIP_01018 or MIP_03909 or MIP_05485 or MIP_05553 or MIP_05555 or MIP_06481 or MIP_07330. KEGG R03050, R04672.
- CoA + pyruvate + NAD(+) <=> NADH(2-) + CO(2) + acetyl-CoA(4-) in the intracellular. pyruvate:NAD+ 2-oxidoreductase (CoA-acetylating) (EC 1.2.1.-, 1.2.1.51, 1.2.4.1, 1.8.1.4, 2.3.1.12), encoded by MIP_00160 or MIP_01133 or MIP_01259 or MIP_02457 or MIP_02459 or MIP_02460 or MIP_03084 or MIP_03833 or MIP_03836 or MIP_06244 or MIP_06940. KEGG R00209.
- acetyl-CoA(4-) + Carboxybiotin-carboxyl-carrier protein <=> malonyl-CoA(5-) + Holo-[carboxylase] in the intracellular. Acetyl-CoA:carbon-dioxide ligase (ADP-forming) (EC 6.4.1.2), encoded by MIP_01499 or MIP_02451 or MIP_06207. KEGG R04386.
- ATP + bicarbonate + Holo-[carboxylase] <=> Carboxybiotin-carboxyl-carrier protein + ADP + phosphate in the intracellular. biotin-carboxyl-carrier-protein:carbon-dioxide ligase (ADP-forming) (EC 6.3.4.14), encoded by MIP_02451 or MIP_06207 or MIP_01499. KEGG R04385.
- CoA + 2-oxoglutarate + NAD(+) <=> NADH(2-) + CO(2) + succinyl-CoA(5-) in the intracellular. 2-Oxoglutarate dehydrogenase complex (EC 1.2.1.52, 1.2.4.2, 1.8.1.4, 2.3.1.61), encoded by MIP_01133 or MIP_02511 or MIP_02513 or MIP_03148 or MIP_06244 or MIP_06940. KEGG R08549.
- 2 H(+) + 2-oxoglutarate + Enzyme N6-(lipoyl)lysine <=> CO(2) + [Dihydrolipoyllysine-residue succinyltransferase] S-succinyldihydrolipoyllysine in the intracellular. 2-oxoglutarate:[dihydrolipoyllysine-residue succinyltransferase]-lipoyllysine 2-oxidoreductase (decarboxylating, acceptor-succinylating) (EC 1.2.4.2), encoded by MIP_01133 or MIP_02511 or MIP_02513 or MIP_03148 or MIP_06244 or MIP_06940. KEGG R01700.
- NAD(+) + (2R,3S)-3-isopropylmalate(2-) <=> NADH(2-) + CO(2) + 4-methyl-2-oxopentanoate in the intracellular. RXN-13158.c (EC 1.1.1.85), encoded by MIP_05543. KEGG R10052.
- 3 H(+) + 2 NADH(2-) + L-histidine zwitterion <=> L-histidinol(1+) + H2O + 2 NAD(+) in the intracellular. L-Histidinol:NAD+ oxidoreductase (EC 1.1.1.23), encoded by MIP_04475. KEGG R01158.
- isocitrate(3-) <=> citrate in the intracellular. citrate hydroxymutase (EC 4.2.1.3), encoded by MIP_02755 or MIP_04668. KEGG R01324.
- 2-oxoglutarate + L-lysinium(1+) <=> allysine zwitterion + L-glutamate in the intracellular. L-Lysine:2-oxoglutarate 6-aminotransferase (EC 2.6.1.36), encoded by MIP_06217. KEGG R00457.
- (2S)-2-isopropylmalate(2-) <=> (2R,3S)-3-isopropylmalate(2-) in the intracellular. 3-isopropylmalate dehydratase (EC 4.2.1.33), encoded by MIP_05532 or MIP_05531. KEGG R10170.
- glycine + L-tyrosine zwitterion + L-aspartate(1-) + L-lysinium(1+) + L-threonine zwitterion + L-isoleucine zwitterion + L-leucine zwitterion + L-valine zwitterion + L-argininium(1+) + L-asparagine zwitterion + glutamate(1-) + L-glutamine zwitterion + L-proline + L-histidine zwitterion + L-alanine zwitterion + L-serine + L-cysteine zwitterion + L-methionine zwitterion + L-phenylalanine + L-tryptophan zwitterion + AMP + GMP(3-) + CMP + UMP(2-) + dAMP + dGMP(2-) + dCMP(2-) + dTMP + glycogen + ATP => ADP + phosphate + biomass in the biomass. BIOMASS_REACTION, no gene assigned.
- 2-iminoacetate + C15815 + L-tyrosine zwitterion <=> 4-methyl-5-(2-phosphonatooxyethyl)thiazole(2-) in the intracellular. R07465, encoded by MIP_07050. KEGG R07465.
- 4-methyl-5-(2-phosphonatooxyethyl)thiazole(2-) <=> C15815 + 1-deoxy-D-xylulose 5-phosphate(2-) + L-tyrosine zwitterion in the intracellular. R07464, encoded by MIP_07050. KEGG R07464.